# Carotenoid biosynthesis - Sphingobium sp. MI1205
KEGG pathway spmi00906
Organism: Sphingobium sp. MI1205 (Prokaryotes > Bacteria > Alphaproteobacteria > Sphingobium)
The steps and any description are KEGG's general ones. This genome's genes are matched to them by orthology.
Class: Metabolism > Metabolism of terpenoids and polyketides

[Lycopene biosynthesis, geranylgeranyl-PP => lycopene (module M00097, complete in this genome)]
Step 1: Geranylgeranyl diphosphate => Prephytoene diphosphate. 2 Geranylgeranyl diphosphate <=> Diphosphate + Prephytoene diphosphate (R02065, EC 2.5.1.32). Catalysed by 15-cis-phytoene synthase: K663_01410.
Step 2: Prephytoene diphosphate => 15-cis-Phytoene. Prephytoene diphosphate <=> Diphosphate + 15-cis-Phytoene (R04218, EC 2.5.1.32). Catalysed by 15-cis-phytoene synthase: K663_01410.
Step 3: 15-cis-Phytoene => 15,9'-dicis-Phytofluene. Reaction R09653. No gene is listed for this step.
Step 4: 15,9'-dicis-Phytofluene => 9,15,9'-tricis-zeta-Carotene. Reaction R09654. No gene is listed for this step.
Step 5: 9,15,9'-tricis-zeta-Carotene => 9,9'-dicis-zeta-Carotene. Reaction R09655. No gene is listed for this step.
Step 6: 9,9'-dicis-zeta-Carotene => 7,9,9'-tricis-Neurosporene. Reaction R09656. No gene is listed for this step.
Step 7: 7,9,9'-tricis-Neurosporene => 7,9,7',9'-tetracis-Lycopene. Reaction R09658. No gene is listed for this step.
Step 8: 7,9,7',9'-tetracis-Lycopene => Lycopene. Reaction R07512. No gene is listed for this step.
Step 9: From the product of step 2: 15-cis-Phytoene => all-trans-Phytofluene. 15-cis-Phytoene + Acceptor <=> all-trans-Phytofluene + Reduced acceptor (R09692, EC 1.3.99.28, 1.3.99.29, 1.3.99.31). Catalysed by phytoene desaturase: K663_01400.
Step 10: all-trans-Phytofluene => all-trans-zeta-Carotene. all-trans-Phytofluene + Acceptor <=> all-trans-zeta-Carotene + Reduced acceptor (R04787, EC 1.3.99.28, 1.3.99.29, 1.3.99.31). Catalysed by phytoene desaturase: K663_01400.
Step 11: all-trans-zeta-Carotene => all-trans-Neurosporene. all-trans-zeta-Carotene + Reduced acceptor + Oxygen <=> all-trans-Neurosporene + 2 H2O + Acceptor (R04798, EC 1.3.99.26, 1.3.99.28, 1.3.99.31). Catalysed by phytoene desaturase: K663_01400.
Step 12: all-trans-Neurosporene => Lycopene. all-trans-Neurosporene + Reduced acceptor + Oxygen <=> Lycopene + Acceptor + 2 H2O (R04800, EC 1.3.99.26, 1.3.99.31). Catalysed by phytoene desaturase: K663_01400.

[Zeaxanthin biosynthesis, lycopene => beta-carotene => zeaxanthin (module M01045, complete in this genome)]
Step 1: Lycopene <=> gamma-Carotene (R05341, EC 5.5.1.19). Catalysed by lycopene beta-cyclase: K663_01395.
Step 2: gamma-Carotene <=> beta-Carotene (R03824, EC 5.5.1.19). Catalysed by lycopene beta-cyclase: K663_01395.
Step 3: beta-Carotene => beta-Cryptoxanthin. beta-Carotene + 2 Reduced ferredoxin + H+ + Oxygen <=> beta-Cryptoxanthin + 2 Oxidized ferredoxin + H2O (R07558, EC 1.14.15.24). Catalysed by beta-carotene 3-hydroxylase: K663_01820.
Step 4: beta-Cryptoxanthin => Zeaxanthin. beta-Cryptoxanthin + 2 Reduced ferredoxin + H+ + Oxygen <=> Zeaxanthin + 2 Oxidized ferredoxin + H2O (R07559, EC 1.14.15.24). Catalysed by beta-carotene 3-hydroxylase: K663_01820.

[Lutein biosynthesis, plants, lycopene => lutein (module M01040, partly present)]
Step 1: Lycopene => delta-Carotene. Reaction R06963. No gene is listed for this step.
Step 2: delta-Carotene <=> alpha-Carotene (R06962, EC 5.5.1.19). Catalysed by lycopene beta-cyclase: K663_01395.
Step 3: alpha-Carotene => Zeinoxanthin. alpha-Carotene + 2 Reduced ferredoxin + H+ + Oxygen <=> Zeinoxanthin + 2 Oxidized ferredoxin + H2O (R07530, EC 1.14.15.24). Catalysed by beta-carotene 3-hydroxylase: K663_01820.
Step 4: Zeinoxanthin => Lutein. Reaction R07531. No gene is listed for this step.

[Further reactions]
Canthaxanthin => Phoenicoxanthin. Canthaxanthin + 2 Reduced ferredoxin + H+ + Oxygen <=> Phoenicoxanthin + 2 Oxidized ferredoxin + H2O (R07568, EC 1.14.15.24). Catalysed by beta-carotene 3-hydroxylase: K663_01820.
Phoenicoxanthin => Astaxanthin. Phoenicoxanthin + 2 Reduced ferredoxin + H+ + Oxygen <=> Astaxanthin + 2 Oxidized ferredoxin + H2O (R07572, EC 1.14.15.24). Catalysed by beta-carotene 3-hydroxylase: K663_01820.
Prephytoene diphosphate => 15-cis-Phytoene. Prephytoene diphosphate <=> all-trans-Phytoene + Diphosphate (R07270, EC 2.5.1.32). Catalysed by 15-cis-phytoene synthase: K663_01410.
all-trans-Neurosporene <=> beta-Zeacarotene (R04801, EC 5.5.1.19). Catalysed by lycopene beta-cyclase: K663_01395.
beta-Zeacarotene <=> 7,8-Dihydro-beta-carotene (R07856, EC 5.5.1.19). Catalysed by lycopene beta-cyclase: K663_01395.
alpha-Cryptoxanthin => Lutein. alpha-Cryptoxanthin + 2 Reduced ferredoxin + H+ + Oxygen <=> Lutein + 2 Oxidized ferredoxin + H2O (R07851, EC 1.14.15.24). Catalysed by beta-carotene 3-hydroxylase: K663_01820.
Echinenone => 3'-Hydroxyechinenone. Echinenone + 2 Reduced ferredoxin + H+ + Oxygen <=> 3'-Hydroxyechinenone + 2 Oxidized ferredoxin + H2O (R07561, EC 1.14.15.24). Catalysed by beta-carotene 3-hydroxylase: K663_01820.
3'-Hydroxyechinenone => Adonixanthin. 3'-Hydroxyechinenone + 2 Reduced ferredoxin + H+ + Oxygen <=> Adonixanthin + 2 Oxidized ferredoxin + H2O (R07569, EC 1.14.15.24). Catalysed by beta-carotene 3-hydroxylase: K663_01820.
Echinenone => 3-Hydroxyechinenone. Echinenone + 2 Reduced ferredoxin + H+ + Oxygen <=> 3-Hydroxyechinenone + 2 Oxidized ferredoxin + H2O (R07562, EC 1.14.15.24). Catalysed by beta-carotene 3-hydroxylase: K663_01820.
3-Hydroxyechinenone => Adonixanthin. 3-Hydroxyechinenone + 2 Reduced ferredoxin + H+ + Oxygen <=> Adonixanthin + 2 Oxidized ferredoxin + H2O (R07570, EC 1.14.15.24). Catalysed by beta-carotene 3-hydroxylase: K663_01820.

[Modules complete in this genome]
Lycopene biosynthesis, geranylgeranyl-PP => lycopene (M00097)
Zeaxanthin biosynthesis, lycopene => beta-carotene => zeaxanthin (M01045)
